One subsystem of C_symbiosum (DriesClose/Validation-PaRMMoSaHN), a genome-scale metabolic model of an organism or community that the file does not name: 11 reactions and 1 gene.

- 2-Chloro-5-oxo-2,5-dihydrofuran-2-acetate <=> H+ + 3-Chloro-cis,cis-muconate in the cytosol. 2-Chloro-2,5-dihydro-5-oxofuran-2-acetate lyase (decyclizing) (EC 5.5.1.7), encoded by NOEMGP_17180.
- 3-Chloro-cis,cis-muconate <=> Cl- + 4-Carboxymethylenebut-2-en-4-olide in the cytosol. rxn06910 (EC 5.5.1.7), encoded by NOEMGP_17180. KEGG R05391; MetaNetX MNXR109539.
- Cl- + trans-2-Chlorodienelactone <=> 2,5-Dichloro-cis,cis-muconate in the cytosol. rxn03693 (EC 5.5.1.7), encoded by NOEMGP_17180. KEGG R05392; MetaNetX MNXR109540.
- 2,3,5-Trichloro-cis,cis-muconate <=> Cl- + 2,5-Dichloro-carboxymethylenebut-2-en-4-olide in the cytosol. 2-chloro-2,5-dihydro-5-oxofuran-2-acetate lyase (EC 5.5.1.7), encoded by NOEMGP_17180. KEGG R06834; MetaNetX MNXR110579.
- 2-Chloro-cis,cis-muconate <=> Cl- + trans-4-Carboxymethylenebut-2-en-4-olide in the cytosol. 2-chloro-2,5-dihydro-5-oxofuran-2-acetate lyase (decyclizing) (EC 5.5.1.7), encoded by NOEMGP_17180. KEGG R06840; MetaNetX MNXR110584.
- Tetrachloro-cis,cis-muconate <=> Cl- + 2,3,5-Trichlorodienelactone in the cytosol. 2,3,5-trichlorodienelactone lyase (decyclizing) (EC 5.5.1.7), encoded by NOEMGP_17180.
- 3,5-Dichloro-2-methylmuconolactone <=> H+ + Cl- + 3-Chloro-2-methyldienelactone in the cytosol. chloromuconate cycloisomerase (EC 5.5.1.7), encoded by NOEMGP_17180.
- 3,5-Dichloro-2-methylmuconate <=> Cl- + 2-Chloro-5-methyl-cis-dienelactone in the cytosol. chloromuconate cycloisomerase (EC 5.5.1.7), encoded by NOEMGP_17180.
- 4-Methylmuconolactone <=> H+ + 3-Methyl-cis,cis-muconate in the cytosol. 4-Methylmuconolactone lyase (decyclizing) (EC 5.5.1.7), encoded by NOEMGP_17180. KEGG R05300; MetaNetX MNXR109464.
- H+ + 2-Fluoro-cis,cis-muconate => 5-Fluoromuconolactone in the cytosol. 5-fluoromuconolactone lyase (decyclizing) (EC 5.5.1.7), encoded by NOEMGP_17180. KEGG R08119; MetaNetX MNXR111698.
- H+ + 3,5-Dichloro-2-methylmuconate <=> 3,5-Dichloro-2-methylmuconolactone in the cytosol. chloromuconate chloromuconate (EC 5.5.1.7), encoded by NOEMGP_17180.

Subsystem: 5-chloro-3-methyl-catechol degradation